One subsystem of Rhodopseudomonas_palustris_CGA009_SEED_model (yw595/SEED), a genome-scale metabolic model of Rhodopseudomonas palustris CGA009: 3 reactions and 3 genes.

1. MECDPDH
   NADH + H+ + 2-C-methyl-D-erythritol2-4-cyclodiphosphate => H2O + NAD + 1-Hydroxy-2-methyl-2-butenyl 4-diphosphate  (cytosol)
   Genes: peg.516

2. 1-hydroxy-2-methyl-2-(E)-butenyl 4-diphosphate reductase (ipdp), EC 1.17.1.2
   NADH + H+ + 1-Hydroxy-2-methyl-2-butenyl 4-diphosphate => H2O + NAD + Isopentenyldiphosphate  (cytosol)
   Genes: (peg.3714) or (peg.4250)

3. 1-hydroxy-2-methyl-2-(E)-butenyl 4-diphosphate reductase (dmpp), EC 1.17.1.2
   NADH + H+ + 1-Hydroxy-2-methyl-2-butenyl 4-diphosphate => H2O + NAD + DMAPP  (cytosol)
   Genes: (peg.3714) or (peg.4250)

Genes: peg.3714, peg.4250, peg.516

Subsystem: Isoprenoid Biosynthesis